Proline biosynthesis in an organism or community that the file does not name
Subsystem of Generated by getModelFromHomology using iTO977 and KEGG (ModelSEED/ModelSEEDDatabase), a genome-scale metabolic model of an organism or community that the file does not name. It holds 9 reactions.

reaction | equation | compartment | EC | gene rule | PMID
PRO1: Glutamate 5-kinase | ATP + L-glutamate => ADP + D-alpha-glutamyl phosphate | cytoplasm | 2.7.2.11 | - | -
PRO2_1: Gamma-glutamyl phosphate reductase | NADH + D-alpha-glutamyl phosphate => phosphate + NAD(+) + L-glutamate 5-semialdehyde | cytoplasm | 1.2.1.41 | - | -
U66_: Spontaneous conversion | L-glutamate 5-semialdehyde <=> (S)-1-pyrroline-5-carboxylate | cytoplasm | - | - | -
PRO3_1: Pyrroline-5-carboxylate reductase | NADPH + (S)-1-pyrroline-5-carboxylate => NADP(+) + L-proline | cytoplasm | 1.5.1.2 | - | -
PRO3_2: Pyrroline-5-carboxylate reductase | NADPH + L-1-pyrroline-3-hydroxy-5-carboxylate <=> NADP(+) + trans-4-hydroxy-L-proline | cytoplasm | 1.5.1.2 | - | -
PRO3_3: Pyrroline-5-carboxylate reductase | NADH + L-1-pyrroline-3-hydroxy-5-carboxylate <=> NAD(+) + trans-4-hydroxy-L-proline | cytoplasm | 1.5.1.2 | - | -
PRO2_2: Gamma-glutamyl phosphate reductase | NADPH + D-alpha-glutamyl phosphate => phosphate + NADP(+) + L-glutamate 5-semialdehyde | cytoplasm | 1.2.1.41 | - | -
PUT1: Proline oxidase, mitochondrial | NAD(+) + L-proline => NADH + (S)-1-pyrroline-5-carboxylate | mitochondrion | 1.5.99.8 | - | -
U67_: Spontaneous conversion | L-glutamate 5-semialdehyde <=> (S)-1-pyrroline-5-carboxylate | mitochondrion | - | - | -